Naphthalene degradation in Streptomyces hygroscopicus subsp. jinggangensis TL01
Subsystem of Path2Models BMID000000142575, a genome-scale metabolic model of Streptomyces hygroscopicus subsp. jinggangensis TL01. It holds 2 reactions and 3 genes.
The model assigns no subsystems; reactions are grouped by the KEGG pathway of their KEGG reaction, so a group may be only a fragment of its pathway. Arrows are two-way because the pipeline did not curate directions.

1. 1-hydroxymethylnaphthalene:NAD+ oxidoreductase, EC 1.1.1.1
   H(+) + NADH(2-) + 1-naphthaldehyde <-> (1-naphthyl)methanol + NAD(+)  (intracellular)
   Genes: SHJGH_0298 or SHJGH_1319 or SHJGH_1331

2. (2-naphthyl)methanol:NAD+ oxidoreductase, EC 1.1.1.1, 1.1.1.90
   H(+) + NADH(2-) + 2-naphthaldehyde <-> (2-naphthyl)methanol + NAD(+)  (intracellular)
   Genes: SHJGH_0298 or SHJGH_1319 or SHJGH_1331

Genes: SHJGH_0298, SHJGH_1319, SHJGH_1331